Glyoxylate and dicarboxylate metabolism in Lactobacillus gasseri SJ 9E US
Subsystem of AGORA2 Lactobacillus gasseri SJ 9E US, a genome-scale metabolic model of Lactobacillus gasseri SJ 9E US, version 2.01. It holds 7 reactions and 9 genes.
Reactions are grouped by the subsystem they have in other AGORA2 strains.

reaction | equation | compartment | EC | gene rule | PMID
EMGL: 3-Ethylmalate glyoxylate-lyase (CoA-butanoylating) | 3-Ethylmalate + CoA + H+ <-> Butanoyl-CoA + glyoxylate + H2O | cytoplasm | - | WP_011678901.1 | -
FORMCOAT: Formyl-CoA transferase | formyl-CoA(4-) + H+ + oxalate(2-) -> Formate + oxalyl-CoA | cytoplasm | 2.8.3.16 | WP_003647862.1 | -
GCALDL: Glycoaldehyde:CO2 ligase | CO2 + glycolaldehyde -> H+ + 3-hydroxypyruvate | cytoplasm | 4.1.1.40 | HMPREF0516_RS04670 | -
HPYRI: hydroxypyruvate isomerase | 3-hydroxypyruvate <-> 2-Hydroxy-3-oxopropanoate | cytoplasm | 5.3.1.22 | WP_003647661.1 or WP_003647662.1 | -
TRSAR: tartronate semialdehyde reductase irreversible | 2-Hydroxy-3-oxopropanoate + H+ + NADH -> D-glycerate + NAD+ | cytoplasm | - | HMPREF0516_RS02015 or HMPREF0516_RS02020 or HMPREF0516_RS02020 or HMPREF0516_RS02015 | -
GLYCK2: Glycerate Kinase | ATP + D-glycerate -> D-Glycerate 2-phosphate + ADP + H+ | cytoplasm | 2.7.1.165, 2.7.1.31 | HMPREF0516_RS00810 or WP_003647548.1 | -
TRSARry: tartronate semialdehyde reductase, NADP | 2-Hydroxy-3-oxopropanoate + H+ + NADPH <-> D-glycerate + NADP+ | cytoplasm | 1.1.1.60 | HMPREF0516_RS02020 or HMPREF0516_RS02015 or HMPREF0516_RS02015 or HMPREF0516_RS02020 | -